Glycine, serine and threonine metabolism in an organism or community that the file does not name
Subsystem of bin_38 (hariszaf/microbetag), a genome-scale metabolic model of an organism or community that the file does not name. It holds 5 reactions and 6 genes.
The model file names no subsystems; reactions are grouped by the subsystem or pathway that their identifiers have in BiGG, VMH, KEGG or MetaCyc, so a group may be only a fragment of its pathway.

1. ALAS
   Glycine + H+ + Succinyl-CoA <=> 5-Amino-4-oxopentanoate + CO2 + CoA  (cytosol)

2. Betaine-aldehyde dehydrogenase (BETALDHx), EC 1.2.1.8
   Betaine aldehyde + H2O + NAD+ => Glycine betaine + 2 H+ + NADH  (cytosol)
   Genes: bin_38_peg_2234
   Rhea 15305, 15306; KEGG R02565; MetaNetX MNXR96237

3. L-cysteine (CYS), EC 4.2.1.22, 4.4.1.1
   Hydrogen sulfide + L-Serine <=> L-Cysteine + H2O  (cytosol)
   Genes: bin_38_peg_2347
   KEGG R00891; MetaNetX MNXR96986

4. 2-Oxobutanoate dehydrogenase, cytosolic (OBDHc)
   2-Oxobutanoate + CoA + NAD+ => CO2 + NADH + Propanoyl-CoA  (cytosol)
   Genes: bin_38_peg_1043 and bin_38_peg_1044 and bin_38_peg_1046
   Rhea 33223, 33224; MetaNetX MNXR102133

5. Serine racemase (SERR), EC 5.1.1.10, 5.1.1.18
   L-Serine <=> D-Serine  (cytosol)
   Genes: bin_38_peg_1635
   Rhea 10980, 10981; KEGG R00589; MetaNetX MNXR104348

Genes: bin_38_peg_2234, bin_38_peg_2347, bin_38_peg_1043, bin_38_peg_1044, bin_38_peg_1046, bin_38_peg_1635